Starch and sucrose metabolism - Rickettsia canadensis McKiel
KEGG pathway rcm00500
Organism: Rickettsia canadensis McKiel (Prokaryotes > Bacteria > Alphaproteobacteria > Rickettsia)
Projected from a reference pathway through KEGG orthologs, so not all of it need apply to this organism.
Class: Metabolism > Carbohydrate metabolism

[Reactions]
Cellobiose => D-Glucose. Cellobiose + H2O <=> 2 D-Glucose (R00306, EC 3.2.1.21). Catalysed by beta-glucosidase: clpX (A1E_04685).
Cellodextrin => Cellobiose + D-Glucose. Cellodextrin + (n-2) H2O <=> (n-2) D-Glucose + Cellobiose (R02887, EC 3.2.1.21). Catalysed by beta-glucosidase: clpX.
beta-D-Glucoside => D-Glucose. beta-D-Glucoside + H2O <=> D-Glucose + ROH (R03527, EC 3.2.1.21). Catalysed by beta-glucosidase: clpX.
